# Pyrimidine metabolism - Wolbachia endosymbiont of Drosophila santomea
KEGG pathway wer00240
Organism: Wolbachia endosymbiont of Drosophila santomea (Prokaryotes > Bacteria > Alphaproteobacteria > Wolbachia)
Genes are placed on KEGG's reference pathway by orthology. The organism may not use every step.
Only part of this genome's gene assignments is listed here.
Class: Metabolism > Nucleotide metabolism

Pyrimidine deoxyribonucleotide biosynthesis, UDP => dTTP (module M00938, complete in this genome)
Step 1: UDP => dUDP. dUDP + Thioredoxin disulfide + H2O <=> Thioredoxin + UDP (R02018, EC 1.17.4.1). Catalysed by ribonucleoside-diphosphate reductase alpha chain: nrdA (wSan_01640); ribonucleoside-diphosphate reductase beta chain: nrdB (wSan_02050).
Step 2: dUDP <=> dUTP. ATP + dUDP <=> ADP + dUTP (R02331, EC 2.7.4.6). Catalysed by nucleoside-diphosphate kinase: ndk (wSan_08690).
Step 3: dUTP => dUMP. dUTP + H2O <=> dUMP + Diphosphate (R02100, EC 3.6.1.23). Catalysed by dUTP diphosphatase: dut (wSan_01790).
Step 4: dUMP => dTMP. 5,10-Methylenetetrahydrofolate + dUMP + NADPH + H+ <=> Tetrahydrofolate + dTMP + NADP+ (R06613, EC 2.1.1.148). Catalysed by thymidylate synthase (FAD): thyX (wSan_08560).
Step 5: dTMP => dTDP. ATP + dTMP <=> ADP + dTDP (R02094, EC 2.7.4.9). Catalysed by dTMP kinase: tmk (wSan_11820).
Step 6: dTDP <=> dTTP. ATP + dTDP <=> ADP + dTTP (R02093, EC 2.7.4.6). Catalysed by nucleoside-diphosphate kinase: ndk.

Pyrimidine ribonucleotide biosynthesis, UMP => UDP/UTP,CDP/CTP (module M00052, complete in this genome)
Step 1: UMP <=> UDP. ATP + UMP <=> ADP + UDP (R00158, EC 2.7.4.22). Catalysed by uridylate kinase: pyrH (wSan_10870).
Step 2: UDP <=> UTP. ATP + UDP <=> ADP + UTP (R00156, EC 2.7.4.6). Catalysed by nucleoside-diphosphate kinase: ndk.
Step 3: UTP => CTP. ATP + UTP + Ammonia <=> ADP + Orthophosphate + CTP (R00571, EC 6.3.4.2). Catalysed by CTP synthase: pyrG (wSan_03610). Alternatively: ATP + UTP + L-Glutamine + H2O <=> ADP + Orthophosphate + CTP + L-Glutamate (R00573, EC 6.3.4.2). Catalysed by CTP synthase: pyrG.
Step 4: CTP <=> CDP. ATP + CDP <=> ADP + CTP (R00570, EC 2.7.4.6). Catalysed by nucleoside-diphosphate kinase: ndk.

Deoxyribonucleotide biosynthesis, ADP/GDP/CDP/UDP => dATP/dGTP/dCTP/dUTP (module M00053, complete in this genome)
Step 1: ADP => dADP. dADP + Thioredoxin disulfide + H2O <=> Thioredoxin + ADP (R02017, EC 1.17.4.1). Catalysed by ribonucleoside-diphosphate reductase alpha chain: nrdA; ribonucleoside-diphosphate reductase beta chain: nrdB.
Step 2: dADP => dATP. ATP + dADP <=> ADP + dATP (R01137, EC 2.7.4.6). Catalysed by nucleoside-diphosphate kinase: ndk.
Step 3: New starting compound: GDP => dGDP. dGDP + Thioredoxin disulfide + H2O <=> GDP + Thioredoxin (R02019, EC 1.17.4.1). Catalysed by ribonucleoside-diphosphate reductase alpha chain: nrdA; ribonucleoside-diphosphate reductase beta chain: nrdB.
Step 4: dGDP => dGTP. ATP + dGDP <=> ADP + dGTP (R01857, EC 2.7.4.6). Catalysed by nucleoside-diphosphate kinase: ndk.
Step 5: New starting compound: CDP => dCDP. dCDP + Thioredoxin disulfide + H2O <=> Thioredoxin + CDP (R02024, EC 1.17.4.1). Catalysed by ribonucleoside-diphosphate reductase alpha chain: nrdA; ribonucleoside-diphosphate reductase beta chain: nrdB.
Step 6: dCDP <=> dCTP. ATP + dCDP <=> ADP + dCTP (R02326, EC 2.7.4.6). Catalysed by nucleoside-diphosphate kinase: ndk.
Step 7: New starting compound: UDP => dUDP. Reaction R02018 (nrdA, nrdB), as in step 1 of module M00938.
Step 8: dUDP <=> dUTP. Reaction R02331 (ndk), as in step 2 of module M00938.

De novo pyrimidine biosynthesis, glutamine (+ PRPP) => UMP (module M00051, partly present)
Step 1: L-Glutamine => Carbamoyl phosphate. 2 ATP + L-Glutamine + HCO3- + H2O <=> 2 ADP + Orthophosphate + L-Glutamate + Carbamoyl phosphate (R00575, EC 6.3.5.5). Catalysed by carbamoyl-phosphate synthase large subunit: carB (wSan_12150); carbamoyl-phosphate synthase small subunit: carA (wSan_04320).
Step 2: Carbamoyl phosphate => N-Carbamoyl-L-aspartate. Carbamoyl phosphate + L-Aspartate <=> Orthophosphate + N-Carbamoyl-L-aspartate (R01397, EC 2.1.3.2). Catalysed by aspartate carbamoyltransferase catalytic subunit: pyrB (wSan_06140).
Step 3: N-Carbamoyl-L-aspartate <=> (S)-Dihydroorotate. (S)-Dihydroorotate + H2O <=> N-Carbamoyl-L-aspartate (R01993, EC 3.5.2.3). Catalysed by dihydroorotase: pyrC (wSan_01900).
Step 4: (S)-Dihydroorotate <=> Orotate. (S)-Dihydroorotate + Quinone <=> Orotate + Hydroquinone (R01868, EC 1.3.5.2). Catalysed by dihydroorotate dehydrogenase: pyrD (wSan_11710).
Step 5: Orotate + 5-Phospho-alpha-D-ribose 1-diphosphate <=> Orotidine 5'-phosphate. Orotidine 5'-phosphate + Diphosphate <=> Orotate + 5-Phospho-alpha-D-ribose 1-diphosphate (R01870, EC 2.4.2.10). Catalysed by orotate phosphoribosyltransferase: pyrE (wSan_01920).
Step 6: Orotidine 5'-phosphate => UMP. Orotidine 5'-phosphate <=> UMP + CO2 (R00965, EC 4.1.1.23). Catalysed by orotidine-5'-phosphate decarboxylase: pyrF (wSan_03540).

Further reactions
UMP => Uridine. UMP + H2O <=> Uridine + Orthophosphate (R00963, EC 3.1.3.5). Catalysed by 5'/3'-nucleotidase: surE (wSan_07700).
dUMP => dUDP. ATP + dUMP <=> ADP + dUDP (R02098, EC 2.7.4.9). Catalysed by dTMP kinase: tmk.
dUMP => Deoxyuridine. dUMP + H2O <=> Deoxyuridine + Orthophosphate (R02102, EC 3.1.3.5). Catalysed by 5'/3'-nucleotidase: surE.
dTMP => Thymidine. dTMP + H2O <=> Thymidine + Orthophosphate (R01569, EC 3.1.3.5). Catalysed by 5'/3'-nucleotidase: surE.
CMP => Cytidine. CMP + H2O <=> Cytidine + Orthophosphate (R00511, EC 3.1.3.5). Catalysed by 5'/3'-nucleotidase: surE.
dCMP => Deoxycytidine. dCMP + H2O <=> Deoxycytidine + Orthophosphate (R01664, EC 3.1.3.5). Catalysed by 5'/3'-nucleotidase: surE.
2'-Deoxy-5-hydroxymethylcytidine-5'-diphosphate => 2'-Deoxy-5-hydroxymethylcytidine-5'-triphosphate. 2'-Deoxy-5-hydroxymethylcytidine-5'-diphosphate + ATP <=> 2'-Deoxy-5-hydroxymethylcytidine-5'-triphosphate + ADP (R00139, EC 2.7.4.6). Catalysed by nucleoside-diphosphate kinase: ndk.
dCTP => dUTP. dCTP + H2O <=> dUTP + Ammonia (R02325, EC 3.5.4.13). Catalysed by dCTP deaminase: dcd (wSan_02920).
3'-UMP => Uridine. 3'-UMP + H2O <=> Uridine + Orthophosphate (R01877, EC 3.1.3.6). Catalysed by 5'/3'-nucleotidase: surE.
3'-CMP => Cytidine. 3'-CMP + H2O <=> Cytidine + Orthophosphate (R02370, EC 3.1.3.6). Catalysed by 5'/3'-nucleotidase: surE.

Modules complete in this genome
Pyrimidine ribonucleotide biosynthesis, UMP => UDP/UTP,CDP/CTP (M00052)
Deoxyribonucleotide biosynthesis, ADP/GDP/CDP/UDP => dATP/dGTP/dCTP/dUTP (M00053)
Pyrimidine deoxyribonucleotide biosynthesis, UDP => dTTP (M00938)
